kegg_model (ArnaudBelcour/kegg2bipartitegraph): Xylene degradation, xylene => methylbenzoate
Organism: an organism or community that the file does not name
9 reactions and 4 genes.

1. o-xylene,ferredoxin:oxygen oxidoreductase (methyl-hydroxylating) (R05442)
   o-Xylene + Oxygen + 2 Reduced ferredoxin + 2 H+ → 2-Methylbenzyl alcohol + 2 Oxidized ferredoxin + H2O  (cytosol)
   Genes: K15757 or K15758

2. rxn03650 (R05348)
   2-Methylbenzyl alcohol + NAD+ → 2-Methylbenzaldehyde + NADH + H+  (cytosol)
   Genes: K00055

3. rxn03934 (R05663)
   2-Methylbenzaldehyde + NADP+ + H2O → o-Toluate + NADPH + H+  (cytosol)
   Genes: K00141

4. m-xylene,ferredoxin:oxygen oxidoreductase (methyl-hydroxylating) (R05443)
   m-Xylene + Oxygen + 2 Reduced ferredoxin + 2 H+ → 3-Methylbenzyl alcohol + 2 Oxidized ferredoxin + H2O  (cytosol)
   Genes: K15757 or K15758

5. Benzyl alcohol dehydrogenase (R05347)
   3-Methylbenzyl alcohol + NAD+ → 3-Methylbenzaldehyde + NADH + H+  (cytosol)
   Genes: K00055

6. rxn03935 (R05664)
   3-Methylbenzaldehyde + NADP+ + H2O → m-Methylbenzoate + NADPH + H+  (cytosol)
   Genes: K00141

7. p-xylene,ferredoxin:oxygen oxidoreductase (methyl-hydroxylating) (R05288)
   p-Xylene + Oxygen + 2 Reduced ferredoxin + 2 H+ → 4-Methylbenzyl alcohol + 2 Oxidized ferredoxin + H2O  (cytosol)
   Genes: K15757 or K15758

8. 4-methylbenzyl alcohol:NAD+ oxidoreductase (R05282)
   4-Methylbenzyl alcohol + NAD+ → p-Tolualdehyde + NADH + H+  (cytosol)
   Genes: K00055

9. p-methylbenzaldehyde:NADP+ oxidoreductase (R05289)
   p-Tolualdehyde + NADP+ + H2O → Toluate + NADPH + H+  (cytosol)
   Genes: K00141